# Streptomycin biosynthesis - Listeria monocytogenes EGD-e (serotype 1/2a)
KEGG pathway lmo00521
Organism: Listeria monocytogenes EGD-e (serotype 1/2a) (Prokaryotes > Bacteria > Bacilli > Listeria)
The steps and any description are KEGG's general ones. This genome's genes are matched to them by orthology.
Class: Metabolism > Biosynthesis of other secondary metabolites

Streptomycin is an aminocyclitol-aminoglycoside antibiotic produced by Streptomyces griseus. Streptomycin consists of aminocyclitol (streptidine), 6-deoxyhexose (streptose), and N-methyl-L-glucosamine moieties, which are formed by independent biosynthetic pathways. All of the moieties are derived from D-glucose. The streptidine moiety is synthesized via myo-inositol, which is then oxidized at C-1 and transaminated to give scyllo-inosamine. After phosphorylation, the compound is transamidinated by arginine. The same procedure is repeated at the C-3 position. The streptose moiety is made from D-glucose via a dTDP-glucose pathway. The exact biosynthetic route for the N-methyl-L-glucosamine moiety is unknown, though the biosynthetic gene cluster have been proposed.

[dTDP-L-Rha biosynthesis, Glc-1P => dTDP-L-Rha (module M00793, complete in this genome)]
Step 1: D-Glucose 1-phosphate => dTDP-glucose. dTTP + D-Glucose 1-phosphate <=> Diphosphate + dTDP-glucose (R02328, EC 2.7.7.24). Catalysed by glucose-1-phosphate thymidylyltransferase: lmo1081.
Step 2: dTDP-glucose => dTDP-4-oxo-6-deoxy-D-glucose. dTDP-glucose <=> dTDP-4-oxo-6-deoxy-D-glucose + H2O (R06513, EC 4.2.1.46). Catalysed by dTDP-glucose 4,6-dehydratase: lmo1083.
Step 3: dTDP-4-oxo-6-deoxy-D-glucose <=> dTDP-4-dehydro-beta-L-rhamnose (R06514, EC 5.1.3.13). Catalysed by dTDP-4-dehydrorhamnose 3,5-epimerase: lmo1082.
Step 4: dTDP-4-dehydro-beta-L-rhamnose => dTDP-L-rhamnose. dTDP-L-rhamnose + NADP+ <=> dTDP-4-dehydro-beta-L-rhamnose + NADPH + H+ (R02777, EC 1.1.1.133). Catalysed by dTDP-4-dehydrorhamnose reductase: lmo1084.

[Further reactions]
* D-Glucose 1-phosphate <=> D-Glucose 6-phosphate (R08639, EC 5.4.2.2). Catalysed by phosphoglucomutase: lmo2475.
* 1D-myo-Inositol 3-phosphate => myo-Inositol. 1D-myo-Inositol 3-phosphate + H2O <=> myo-Inositol + Orthophosphate (R01187, EC 3.1.3.25). Catalysed by myo-inositol-1(or 4)-monophosphatase: lmo1066.
* D-Glucose => D-Glucose 6-phosphate. ATP + D-Glucose <=> ADP + D-Glucose 6-phosphate (R00299, EC 2.7.1.2). Catalysed by glucokinase: lmo1339.

[Compounds on the reference map, across all species]
D-Glucose; D-Glucose 6-phosphate; D-Glucose 1-phosphate; myo-Inositol; Streptomycin; dTDP-4-dehydro-beta-L-rhamnose; 2,4,6/3,5-Pentahydroxycyclohexanone; dTDP-glucose; Streptidine 6-phosphate; Streptomycin 6-phosphate; 1-Amino-1-deoxy-scyllo-inositol; Dihydrostreptomycin 6-phosphate; 1-Amino-1-deoxy-scyllo-inositol 4-phosphate; 1-Guanidino-1-deoxy-scyllo-inositol 4-phosphate; 1D-1-Guanidino-3-amino-1,3-dideoxy-scyllo-inositol; dTDP-L-rhamnose; dTDP-L-dihydrostreptose; 1D-myo-Inositol 3-phosphate; 1-Guanidino-1-deoxy-scyllo-inositol; 1D-1-Guanidino-1-deoxy-3-dehydro-scyllo-inositol; O-(1->4)-alpha-L-Dihydrostreptosyl-streptidine 6-phosphate; NDP-N-methyl-L-glucosamine; N1-Amidinostreptamine 6-phosphate; dTDP-4-oxo-6-deoxy-D-glucose

[Modules complete in this genome]
* dTDP-L-Rha biosynthesis, Glc-1P => dTDP-L-Rha (M00793)

[Related pathways]
* Polyketide sugar unit biosynthesis
